Glycerophospholipid metabolism in an organism or community that the file does not name
Subsystem of bin8.mdl (vicru93/Community-scale-metabolic-modelling-in-AD), a genome-scale metabolic model of an organism or community that the file does not name. It holds 37 reactions and 12 genes.
The model file names no subsystems; reactions are grouped by the subsystem or pathway that their identifiers have in BiGG, VMH, KEGG or MetaCyc, so a group may be only a fragment of its pathway.

reaction | equation | compartment | EC | gene rule | PMID
diacylglycerol kinase (n-C14:1) | ATP + 1,2-Diacyl-sn-glycerol ditetradec-7-enoyl → ADP + 1,2-ditetradec-7-enoyl-sn-glycerol 3-phosphate | cytosol | 2.7.1.107 | bin8_SPAdes_re-assembly_contigs.fa_assembly.RAST.CDS.1124 and bin8_SPAdes_re-assembly_contigs.fa_assembly.RAST.CDS.1124_mRNA | -
CDP-diacylglycerol synthetase (n-C14:1) | CTP + 1,2-ditetradec-7-enoyl-sn-glycerol 3-phosphate → PPi + H+ + CDP-1,2-ditetradec-7-enoylglycerol | cytosol | 2.7.7.41 | bin8_SPAdes_re-assembly_contigs.fa_assembly.RAST.CDS.798 and bin8_SPAdes_re-assembly_contigs.fa_assembly.RAST.CDS.798_mRNA | -
Phosphatidylserine syntase (n-C14:1) | L-Serine + CDP-1,2-ditetradec-7-enoylglycerol → CMP + 2 H+ + phosphatidylserine ditetradec-7-enoyl | cytosol | 2.7.8.8 | bin8_SPAdes_re-assembly_contigs.fa_assembly.RAST.CDS.1084 and bin8_SPAdes_re-assembly_contigs.fa_assembly.RAST.CDS.1084_mRNA | -
Phosphatidylserine decarboxylase (n-C14:1) | 2 H+ + phosphatidylserine ditetradec-7-enoyl → CO2 + phosphatidylethanolamine ditetradec-7-enoyl | cytosol | 4.1.1.65 | bin8_SPAdes_re-assembly_contigs.fa_assembly.RAST.CDS.1085 and bin8_SPAdes_re-assembly_contigs.fa_assembly.RAST.CDS.1085_mRNA | -
sn-Glycerol-3-phosphate:NADP+ 2-oxidoreductase | NADP + Glycerol-3-phosphate ⇌ NADPH + H+ + Glycerone-phosphate | cytosol | 1.1.1.94 | bin8_SPAdes_re-assembly_contigs.fa_assembly.RAST.CDS.127_mRNA and bin8_SPAdes_re-assembly_contigs.fa_assembly.RAST.CDS.127 | -
sn-Glycerol-3-phosphate:NAD+ 2-oxidoreductase | NAD + Glycerol-3-phosphate ⇌ NADH + H+ + Glycerone-phosphate | cytosol | 1.1.1.8, 1.1.1.94 | bin8_SPAdes_re-assembly_contigs.fa_assembly.RAST.CDS.127_mRNA and bin8_SPAdes_re-assembly_contigs.fa_assembly.RAST.CDS.127 | -
diacylglycerol kinase (n-C18:1) | ATP + 1,2-Diacyl-sn-glycerol dioctadec-11-enoyl ⇌ ADP + 1,2-dioctadec-11-enoyl-sn-glycerol 3-phosphate | cytosol | 2.7.1.107 | bin8_SPAdes_re-assembly_contigs.fa_assembly.RAST.CDS.1124 and bin8_SPAdes_re-assembly_contigs.fa_assembly.RAST.CDS.1124_mRNA | -
CDP-diacylglycerol synthetase (n-C18:1) | CTP + 1,2-dioctadec-11-enoyl-sn-glycerol 3-phosphate → PPi + H+ + CDP-1,2-dioctadec-11-enoylglycerol | cytosol | 2.7.7.41 | bin8_SPAdes_re-assembly_contigs.fa_assembly.RAST.CDS.798 and bin8_SPAdes_re-assembly_contigs.fa_assembly.RAST.CDS.798_mRNA | -
Phosphatidylserine syntase (n-C18:1) | L-Serine + CDP-1,2-dioctadec-11-enoylglycerol → CMP + 2 H+ + phosphatidylserine dioctadec-11-enoyl | cytosol | 2.7.8.8 | bin8_SPAdes_re-assembly_contigs.fa_assembly.RAST.CDS.1084 and bin8_SPAdes_re-assembly_contigs.fa_assembly.RAST.CDS.1084_mRNA | -
Phosphatidylserine decarboxylase (n-C18:1) | 2 H+ + phosphatidylserine dioctadec-11-enoyl → CO2 + phosphatidylethanolamine dioctadec-11-enoyl | cytosol | 4.1.1.65 | bin8_SPAdes_re-assembly_contigs.fa_assembly.RAST.CDS.1085 and bin8_SPAdes_re-assembly_contigs.fa_assembly.RAST.CDS.1085_mRNA | -
diacylglycerol kinase (n-C16:0) | ATP + 1,2-Diacyl-sn-glycerol dihexadecanoyl → ADP + 1,2-dihexadecanoyl-sn-glycerol 3-phosphate | cytosol | 2.7.1.107 | bin8_SPAdes_re-assembly_contigs.fa_assembly.RAST.CDS.1124 and bin8_SPAdes_re-assembly_contigs.fa_assembly.RAST.CDS.1124_mRNA | -
CDP-diacylglycerol synthetase (n-C16:0) | CTP + 1,2-dihexadecanoyl-sn-glycerol 3-phosphate → PPi + H+ + CDP-1,2-dihexadecanoylglycerol | cytosol | 2.7.7.41 | bin8_SPAdes_re-assembly_contigs.fa_assembly.RAST.CDS.798 and bin8_SPAdes_re-assembly_contigs.fa_assembly.RAST.CDS.798_mRNA | -
Phosphatidylserine syntase (n-C16:0) | L-Serine + CDP-1,2-dihexadecanoylglycerol → CMP + 2 H+ + phosphatidylserine dihexadecanoyl | cytosol | 2.7.8.8 | bin8_SPAdes_re-assembly_contigs.fa_assembly.RAST.CDS.1084 and bin8_SPAdes_re-assembly_contigs.fa_assembly.RAST.CDS.1084_mRNA | -
Phosphatidylserine decarboxylase (n-C16:0) | 2 H+ + phosphatidylserine dihexadecanoyl → CO2 + phosphatidylethanolamine dihexadecanoyl | cytosol | 4.1.1.65 | bin8_SPAdes_re-assembly_contigs.fa_assembly.RAST.CDS.1085 and bin8_SPAdes_re-assembly_contigs.fa_assembly.RAST.CDS.1085_mRNA | -
glycerol-3-phosphate acyltransferase (C12:0) | Glycerol-3-phosphate + Dodecanoyl-ACP → ACP + 1-dodecanoyl-sn-glycerol 3-phosphate | cytosol | 2.3.1.15 | bin8_SPAdes_re-assembly_contigs.fa_assembly.RAST.CDS.1640 and bin8_SPAdes_re-assembly_contigs.fa_assembly.RAST.CDS.1640_mRNA | -
diacylglycerol kinase (n-C18:0) | ATP + 1,2-Diacyl-sn-glycerol dioctadecanoyl → ADP + 1,2-dioctadecanoyl-sn-glycerol 3-phosphate | cytosol | 2.7.1.107 | bin8_SPAdes_re-assembly_contigs.fa_assembly.RAST.CDS.1124 and bin8_SPAdes_re-assembly_contigs.fa_assembly.RAST.CDS.1124_mRNA | -
CDP-diacylglycerol synthetase (n-C18:0) | CTP + 1,2-dioctadecanoyl-sn-glycerol 3-phosphate → PPi + H+ + CDP-1,2-dioctadecanoylglycerol | cytosol | 2.7.7.41 | bin8_SPAdes_re-assembly_contigs.fa_assembly.RAST.CDS.798 and bin8_SPAdes_re-assembly_contigs.fa_assembly.RAST.CDS.798_mRNA | -
Phosphatidylserine syntase (n-C18:0) | L-Serine + CDP-1,2-dioctadecanoylglycerol → CMP + 2 H+ + phosphatidylserine dioctadecanoyl | cytosol | 2.7.8.8 | bin8_SPAdes_re-assembly_contigs.fa_assembly.RAST.CDS.1084 and bin8_SPAdes_re-assembly_contigs.fa_assembly.RAST.CDS.1084_mRNA | -
Phosphatidylserine decarboxylase (n-C18:0) | 2 H+ + phosphatidylserine dioctadecanoyl → CO2 + phosphatidylethanolamine dioctadecanoyl | cytosol | 4.1.1.65 | bin8_SPAdes_re-assembly_contigs.fa_assembly.RAST.CDS.1085 and bin8_SPAdes_re-assembly_contigs.fa_assembly.RAST.CDS.1085_mRNA | -
cardiolipin hydrolase (periplasm, n-C18:0) | 1,2-dioctadecanoyl-sn-glycerol 3-phosphate + Phosphatidylglycerol dioctadecanoyl → cardiolipin tetraoctadecanoyl + H2O | cytosol | - | - | -
cardiolipin synthase (periplasmic, n-C18:0) | Glycerol + cardiolipin tetraoctadecanoyl → 2 Phosphatidylglycerol dioctadecanoyl | cytosol | - | - | -
glycerol-3-phosphate acyltransferase (C14:1) | 2 H+ + Glycerol-3-phosphate + Tetradecenoyl-ACP → ACP + 1-tetradec-7-enoyl-sn-glycerol 3-phosphate | cytosol | 2.3.1.15 | bin8_SPAdes_re-assembly_contigs.fa_assembly.RAST.CDS.1640 and bin8_SPAdes_re-assembly_contigs.fa_assembly.RAST.CDS.1640_mRNA | -
diacylglycerol kinase (n-C12:0) | ATP + 1,2-Diacyl-sn-glycerol didodecanoyl → ADP + 1,2-didodecanoyl-sn-glycerol 3-phosphate | cytosol | 2.7.1.107 | bin8_SPAdes_re-assembly_contigs.fa_assembly.RAST.CDS.1124 and bin8_SPAdes_re-assembly_contigs.fa_assembly.RAST.CDS.1124_mRNA | -
CDP-diacylglycerol synthetase (n-C12:0) | CTP + 1,2-didodecanoyl-sn-glycerol 3-phosphate → PPi + H+ + CDP-1,2-didodecanoylglycerol | cytosol | 2.7.7.41 | bin8_SPAdes_re-assembly_contigs.fa_assembly.RAST.CDS.798 and bin8_SPAdes_re-assembly_contigs.fa_assembly.RAST.CDS.798_mRNA | -
Phosphatidylserine syntase (n-C12:0) | L-Serine + CDP-1,2-didodecanoylglycerol → CMP + 2 H+ + phosphatidylserine didodecanoyl | cytosol | 2.7.8.8 | bin8_SPAdes_re-assembly_contigs.fa_assembly.RAST.CDS.1084 and bin8_SPAdes_re-assembly_contigs.fa_assembly.RAST.CDS.1084_mRNA | -
Phosphatidylserine decarboxylase (n-C12:0) | 2 H+ + phosphatidylserine didodecanoyl → CO2 + phosphatidylethanolamine didodecanoyl | cytosol | 4.1.1.65 | bin8_SPAdes_re-assembly_contigs.fa_assembly.RAST.CDS.1085 and bin8_SPAdes_re-assembly_contigs.fa_assembly.RAST.CDS.1085_mRNA | -
glycerol-3-phosphate acyltransferase (C16:0) | 2 H+ + Glycerol-3-phosphate + Palmitoyl-ACP → ACP + 1-hexadecanoyl-sn-glycerol 3-phosphate | cytosol | 2.3.1.15 | bin8_SPAdes_re-assembly_contigs.fa_assembly.RAST.CDS.1640 and bin8_SPAdes_re-assembly_contigs.fa_assembly.RAST.CDS.1640_mRNA | -
diacylglycerol kinase (n-C14:0) | ATP + 1,2-Diacyl-sn-glycerol ditetradecanoyl → ADP + 1,2-ditetradecanoyl-sn-glycerol 3-phosphate | cytosol | 2.7.1.107 | bin8_SPAdes_re-assembly_contigs.fa_assembly.RAST.CDS.1124 and bin8_SPAdes_re-assembly_contigs.fa_assembly.RAST.CDS.1124_mRNA | -
CDP-diacylglycerol synthetase (n-C14:0) | CTP + 1,2-ditetradecanoyl-sn-glycerol 3-phosphate → PPi + H+ + CDP-1,2-ditetradecanoylglycerol | cytosol | 2.7.7.41 | bin8_SPAdes_re-assembly_contigs.fa_assembly.RAST.CDS.798 and bin8_SPAdes_re-assembly_contigs.fa_assembly.RAST.CDS.798_mRNA | -
Phosphatidylserine syntase (n-C14:0) | L-Serine + CDP-1,2-ditetradecanoylglycerol → CMP + 2 H+ + phosphatidylserine ditetradecanoyl | cytosol | 2.7.8.8 | bin8_SPAdes_re-assembly_contigs.fa_assembly.RAST.CDS.1084 and bin8_SPAdes_re-assembly_contigs.fa_assembly.RAST.CDS.1084_mRNA | -
Phosphatidylserine decarboxylase (n-C14:0) | 2 H+ + phosphatidylserine ditetradecanoyl → CO2 + phosphatidylethanolamine ditetradecanoyl | cytosol | 4.1.1.65 | bin8_SPAdes_re-assembly_contigs.fa_assembly.RAST.CDS.1085 and bin8_SPAdes_re-assembly_contigs.fa_assembly.RAST.CDS.1085_mRNA | -
diacylglycerol kinase (n-C16:1) | ATP + 1,2-Diacyl-sn-glycerol dihexadec-9-enoyl → ADP + 1,2-dihexadec-9-enoyl-sn-glycerol 3-phosphate | cytosol | 2.7.1.107 | bin8_SPAdes_re-assembly_contigs.fa_assembly.RAST.CDS.1124 and bin8_SPAdes_re-assembly_contigs.fa_assembly.RAST.CDS.1124_mRNA | -
CDP-diacylglycerol synthetase (n-C16:1) | CTP + 1,2-dihexadec-9-enoyl-sn-glycerol 3-phosphate → PPi + H+ + CDP-1,2-dihexadec-9-enoylglycerol | cytosol | 2.7.7.41 | bin8_SPAdes_re-assembly_contigs.fa_assembly.RAST.CDS.798 and bin8_SPAdes_re-assembly_contigs.fa_assembly.RAST.CDS.798_mRNA | -
Phosphatidylserine syntase (n-C16:1) | L-Serine + CDP-1,2-dihexadec-9-enoylglycerol → CMP + 2 H+ + phosphatidylserine dihexadec-9-enoyl | cytosol | 2.7.8.8 | bin8_SPAdes_re-assembly_contigs.fa_assembly.RAST.CDS.1084 and bin8_SPAdes_re-assembly_contigs.fa_assembly.RAST.CDS.1084_mRNA | -
Phosphatidylserine decarboxylase (n-C16:1) | 2 H+ + phosphatidylserine dihexadec-9-enoyl → CO2 + phosphatidylethanolamine dihexadec-9enoyl | cytosol | 4.1.1.65 | bin8_SPAdes_re-assembly_contigs.fa_assembly.RAST.CDS.1085 and bin8_SPAdes_re-assembly_contigs.fa_assembly.RAST.CDS.1085_mRNA | -
glycerol-3-phosphate acyltransferase (C18:0) | H+ + Glycerol-3-phosphate + Octadecanoyl-ACP → 1-octadecanoyl-sn-glycerol 3-phosphate + ACP | cytosol | 2.3.1.15 | - | -
1-octadecanoyl-sn-glycerol 3-phosphate O-acyltransferase (n-C18:0) | 2 H+ + Octadecanoyl-ACP + 1-octadecanoyl-sn-glycerol 3-phosphate → ACP + 1,2-dioctadecanoyl-sn-glycerol 3-phosphate | cytosol | 2.3.1.51 | - | -